Lysine metabolism in Bacteroides thetaiotaomicron VPI-5482
Subsystem of AGORA 1.03 Bacteroides thetaiotaomicron VPI-5482, a genome-scale metabolic model of Bacteroides thetaiotaomicron VPI-5482. It holds 7 reactions and 7 genes.

reaction | equation | compartment | EC | gene rule | PMID
L,L-diaminopimelate aminotransferase | LL-2,6-Diaminoheptanedioate + 2-Oxoglutarate <-> L-glutamate(1-) + H2O + H+ + 2,3,4,5-Tetrahydrodipicolinate | cytosol | - | 6666666.58896.peg.573 | -
diaminopimelate epimerase | LL-2,6-Diaminoheptanedioate <-> meso-2,6-Diaminoheptanedioate | cytosol | 5.1.1.7 | 6666666.58896.peg.574 | -
diaminopimelate decarboxylase | meso-2,6-Diaminoheptanedioate + H+ -> CO2 + L-lysinium(1+) | cytosol | 4.1.1.20 | 6666666.58896.peg.1461 | -
Lysine 2,3-aminomutase (EC 5.4.3.2) | L-lysinium(1+) <-> (3S)-3,6-Diaminohexanoate | cytosol | 5.4.3.2 | 6666666.58896.peg.4768 | -
dihydrodipicolinate synthase | L-Aspartate 4-semialdehyde + pyruvate -> 2,3-Dihydrodipicolinate + 2 H2O + H+ | cytosol | - | 6666666.58896.peg.3005 or 6666666.58896.peg.940 | -
dihydrodipicolinate reductase (NADPH) | 2,3-Dihydrodipicolinate + H+ + NADPH -> NADP+ + 2,3,4,5-Tetrahydrodipicolinate | cytosol | 1.3.1.26 | 6666666.58896.peg.3550 | -
L-2-Amino-6-oxopimelate conversion to 2,3,4,5-Tetrahydrodipicolinate (spontaneous) | L-2-Amino-6-oxopimelate -> H2O + H+ + 2,3,4,5-Tetrahydrodipicolinate | cytosol | - | - | -

Genes: 6666666.58896.peg.573, 6666666.58896.peg.1461, 6666666.58896.peg.574, 6666666.58896.peg.3550, 6666666.58896.peg.3005, 6666666.58896.peg.940, 6666666.58896.peg.4768